One subsystem of Lactobacillus coryniformis subsp. coryniformis CECT 5711 (Tjmoutinho/Lactobacillus), a genome-scale metabolic model of Loigolactobacillus coryniformis subsp. coryniformis CECT 5711: 19 reactions and 16 genes.
The model file names no subsystems; reactions are grouped by the subsystem or pathway that their identifiers have in BiGG, VMH, KEGG or MetaCyc, so a group may be only a fragment of its pathway.

- H2O + NADP + gamma-glutamyl-gamma-butyraldehyde => NADPH + 2 H+ + gamma-Glutamyl-GABA in the cytosol. gamma-glutamyl-gamma aminobutyric acid dehydrogenase (EC 1.2.1.-), encoded by 1185325_._3_._peg_._2363.
- 2-Oxoglutarate + N-Acetylornithine <=> L-Glutamate + 2-Acetamido-5-oxopentanoate in the cytosol. N2-Acetyl-L-ornithine:2-oxoglutarate aminotransferase (EC 2.6.1.11), encoded by 1185325_._3_._peg_._459.
- ATP + L-Glutamate <=> ADP + L-Glutamyl 5-phosphate in the cytosol. ATP:L-glutamate 5-phosphotransferase (EC 2.7.2.11), encoded by 1185325_._3_._peg_._1181.
- NADPH + H+ + L-Glutamyl 5-phosphate => NADP + Phosphate + L-Glutamate5-semialdehyde in the cytosol. L-glutamate-5-semialdehyde:NADP+ 5-oxidoreductase (phosphorylating) (EC 1.2.1.41), encoded by 1185325_._3_._peg_._1180.
- L-Glutamate5-semialdehyde => H2O + H+ + 1-Pyrroline-5-carboxylate in the cytosol. L-glutamate 5-semialdehyde dehydratase (spontaneous), no gene assigned.
- NADP + L-Proline <=> NADPH + 2 H+ + 1-Pyrroline-5-carboxylate in the cytosol. L-Proline:NADP+ 5-oxidoreductase (EC 1.5.1.2), encoded by 1185325_._3_._peg_._2047.
- NAD + L-Proline <=> NADH + 2 H+ + 1-Pyrroline-5-carboxylate in the cytosol. L-Proline:NAD+ 5-oxidoreductase (EC 1.5.1.2), encoded by 1185325_._3_._peg_._2047.
- Acetyl-CoA + L-Glutamate => CoA + H+ + N-Acetyl-L-glutamate in the cytosol. Acetyl-CoA:L-glutamate N-acetyltransferase (EC 2.3.1.1), encoded by 1185325_._3_._peg_._461.
- L-Glutamate + N-Acetylornithine <=> Ornithine + N-Acetyl-L-glutamate in the cytosol. N2-Acetyl-L-ornithine:L-glutamate N-acetyltransferase (EC 2.3.1.35), encoded by 1185325_._3_._peg_._461.
- Ornithine + H+ => CO2 + Putrescine in the cytosol. L-ornithine carboxy-lyase (putrescine-forming) (EC 4.1.1.17), encoded by 1185325_._3_._peg_._970.
- H2O + N-Acetylornithine <=> Acetate + Ornithine in the cytosol. N2-Acetyl-L-ornithine amidohydrolase (EC 3.5.1.14, 3.5.1.16), encoded by 1185325_._3_._peg_._203.
- L-Arginine + GABA <=> Ornithine + 4-Guanidinobutanoate in the cytosol. L-Arginine:4-aminobutanoate amidinotransferase (EC 2.1.4.1), encoded by 1185325_._3_._peg_._2590 or 1185325_._3_._peg_._472.
- Ornithine + Carbamoylphosphate => Phosphate + H+ + Citrulline in the cytosol. Carbamoyl-phosphate:L-ornithine carbamoyltransferase (EC 2.1.3.3), encoded by 1185325_._3_._peg_._458.
- ATP + N-Acetyl-L-glutamate <=> ADP + n-acetylglutamyl-phosphate in the cytosol. ATP:N-acetyl-L-glutamate 5-phosphotransferase (EC 2.7.2.8), encoded by 1185325_._3_._peg_._460 or 1185325_._3_._peg_._460.
- NADPH + H+ + n-acetylglutamyl-phosphate => NADP + Phosphate + 2-Acetamido-5-oxopentanoate in the cytosol. N-acetyl-L-glutamate-5-semialdehyde:NADP+ 5-oxidoreductase (phosphrylating) (EC 1.2.1.38), encoded by 1185325_._3_._peg_._462.
- Carbamoylphosphate + N-Acetylornithine => Phosphate + H+ + N-Acetyl-L-citrulline in the cytosol. carbamoyl-phosphate:N2-acetyl-L-ornithine carbamoyltransferase (EC 2.1.3.9), encoded by 1185325_._3_._peg_._1188.
- H2O + NAD + 4-Aminobutanal => NADH + 2 H+ + GABA in the cytosol. 4-aminobutanal:NAD+ 1-oxidoreductase (EC 1.2.1.-, 1.2.1.19, 1.2.1.3), encoded by 1185325_._3_._peg_._2363.
- H2O + NAD + gamma-glutamyl-gamma-butyraldehyde => NADH + 2 H+ + gamma-Glutamyl-GABA in the cytosol. rxn05126 (EC 1.2.1.-), encoded by 1185325_._3_._peg_._2363.
- H2O + 3 H+ + Allophanate => 2 CO2 + 2 NH3 in the cytosol. Urea-1-carboxylate amidohydrolase (EC 3.5.1.54), encoded by 1185325_._3_._peg_._2525 and 1185325_._3_._peg_._2526.

Subsystem: Arginine and proline metabolism